# One carbon pool by folate - Stenotrophomonas maltophilia R551-3
KEGG pathway smt00670
Organism: Stenotrophomonas maltophilia R551-3 (Prokaryotes > Bacteria > other Gammaproteobacteria > Stenotrophomonas)
Derived from the reference map by orthology, which does not show that the pathway is active here.
Class: Metabolism > Metabolism of cofactors and vitamins

Betaine biosynthesis, choline => betaine (module M00555, complete in this genome):
1) Choline => Betaine aldehyde. Choline + Acceptor <=> Betaine aldehyde + Reduced acceptor (R01025, EC 1.1.99.1). Catalysed by choline dehydrogenase: Smal_1832.
2) Betaine aldehyde => Betaine. Betaine aldehyde + NAD+ + H2O <=> Betaine + NADH + 2 H+ (R02565, EC 1.2.1.8). Catalysed by betaine-aldehyde dehydrogenase: Smal_1833. Alternatively: Betaine aldehyde + NADP+ + H2O <=> Betaine + NADPH + 2 H+ (R02566, EC 1.2.1.8). Catalysed by betaine-aldehyde dehydrogenase: Smal_1833.

Cysteine biosynthesis, homocysteine + serine => cysteine (module M00338, complete in this genome):
1) L-Serine + L-Homocysteine => L-Cystathionine. L-Serine + L-Homocysteine <=> L-Cystathionine + H2O (R01290, EC 4.2.1.22). Catalysed by cystathionine beta-synthase: Smal_0488.
2) L-Cystathionine => L-Cysteine. L-Cystathionine + H2O <=> L-Cysteine + Ammonia + 2-Oxobutanoate (R01001, EC 4.4.1.1). Catalysed by cystathionine gamma-lyase: Smal_0489.

Methionine degradation (module M00035, partly present):
1) L-Methionine => S-Adenosyl-L-methionine. Orthophosphate + Diphosphate + S-Adenosyl-L-methionine <=> ATP + L-Methionine + H2O (R00177, EC 2.5.1.6). Catalysed by S-adenosylmethionine synthetase: Smal_0630.
2) S-Adenosyl-L-methionine => S-Adenosyl-L-homocysteine. Reaction R04858. No gene is listed for this step.
3) S-Adenosyl-L-homocysteine => L-Homocysteine. S-Adenosyl-L-homocysteine + H2O <=> Adenosine + L-Homocysteine (R00192, EC 3.13.2.1). Catalysed by adenosylhomocysteinase: Smal_0626.
4) L-Serine + L-Homocysteine => L-Cystathionine. Reaction R01290 (Smal_0488), as in step 1 of module M00338.

C1-unit interconversion, prokaryotes (module M00140, partly present):
1) Tetrahydrofolate <=> 5,10-Methylenetetrahydrofolate. 5,10-Methylenetetrahydrofolate + Glycine + H2O <=> Tetrahydrofolate + L-Serine (R00945, EC 2.1.2.1). Catalysed by glycine hydroxymethyltransferase: Smal_0573.
2) 5,10-Methylenetetrahydrofolate <=> 5,10-Methenyltetrahydrofolate. 5,10-Methylenetetrahydrofolate + NADP+ <=> 5,10-Methenyltetrahydrofolate + NADPH (R01220, EC 1.5.1.5). Catalysed by methylenetetrahydrofolate dehydrogenase (NADP+) / methenyltetrahydrofolate cyclohydrolase: Smal_1669.
3) 5,10-Methenyltetrahydrofolate <=> 10-Formyltetrahydrofolate. 5,10-Methenyltetrahydrofolate + H2O <=> 10-Formyltetrahydrofolate + H+ (R01655, EC 3.5.4.9). Catalysed by methylenetetrahydrofolate dehydrogenase (NADP+) / methenyltetrahydrofolate cyclohydrolase: Smal_1669.
4) 10-Formyltetrahydrofolate <=> Tetrahydrofolate. Reaction R00943. No gene is listed for this step.

Further reactions:
* 5-Methyltetrahydrofolate <=> Tetrahydrofolate. 5-Methyltetrahydrofolate + L-Homocysteine <=> Tetrahydrofolate + L-Methionine (R00946, EC 2.1.1.13). Catalysed by 5-methyltetrahydrofolate--homocysteine methyltransferase: Smal_2611, Smal_2612.
* Tetrahydrofolate <=> 5,10-Methylenetetrahydrofolate. [Protein]-S8-aminomethyldihydrolipoyllysine + Tetrahydrofolate <=> Dihydrolipoylprotein + 5,10-Methylenetetrahydrofolate + Ammonia (R04125, EC 2.1.2.10). Catalysed by glycine cleavage system T protein (aminomethyltransferase): Smal_3073.
* 5,10-Methylenetetrahydrofolate <=> Dihydrofolate. dUMP + 5,10-Methylenetetrahydrofolate <=> Dihydrofolate + dTMP (R02101, EC 2.1.1.45). Catalysed by thymidylate synthase: Smal_0662.
* Dihydrofolate <=> Tetrahydrofolate. Tetrahydrofolate + NAD+ <=> Dihydrofolate + NADH + H+ (R00936, EC 1.5.1.3). Catalysed by dihydrofolate reductase: Smal_0664.
* Dihydrofolate <=> Tetrahydrofolate. Tetrahydrofolate + NADP+ <=> Dihydrofolate + NADPH + H+ (R00939, EC 1.5.1.3). Catalysed by dihydrofolate reductase: Smal_0664.
* 5,10-Methylenetetrahydrofolate => 5-Methyltetrahydrofolate. 5-Methyltetrahydrofolate + NAD+ <=> 5,10-Methylenetetrahydrofolate + NADH + H+ (R07168, EC 1.5.1.54). Catalysed by methylenetetrahydrofolate reductase (NADH): Smal_0614, Smal_2038.
* 5,10-Methenyltetrahydrofolate => Folinic acid. Folinic acid <=> 5,10-Methenyltetrahydrofolate + H2O (R02300, EC 2.1.2.10). Catalysed by glycine cleavage system T protein (aminomethyltransferase): Smal_3073.
* Folinic acid => 5,10-Methenyltetrahydrofolate. ATP + Folinic acid + H+ <=> ADP + Orthophosphate + 5,10-Methenyltetrahydrofolate (R02301, EC 6.3.3.2). Catalysed by 5-formyltetrahydrofolate cyclo-ligase: Smal_3281.
* 5,10-Methenyltetrahydrofolate => Tetrahydrofolate. 5'-Phosphoribosylglycinamide + 5,10-Methenyltetrahydrofolate + H2O <=> 5'-Phosphoribosyl-N-formylglycinamide + Tetrahydrofolate (R04326, EC 2.1.2.2). Catalysed by phosphoribosylglycinamide formyltransferase 1: Smal_0965.
* 10-Formyltetrahydrofolate => Tetrahydrofolate. 10-Formyltetrahydrofolate + H2O <=> Formate + Tetrahydrofolate (R00944, EC 3.5.1.10). Catalysed by formyltetrahydrofolate deformylase: Smal_0213.
* 10-Formyltetrahydrofolate <=> Tetrahydrofolate. 10-Formyltetrahydrofolate + 5'-Phosphoribosylglycinamide <=> Tetrahydrofolate + 5'-Phosphoribosyl-N-formylglycinamide (R04325, EC 2.1.2.2). Catalysed by phosphoribosylglycinamide formyltransferase 1: Smal_0965.
* 10-Formyltetrahydrofolate <=> Tetrahydrofolate. 10-Formyltetrahydrofolate + 1-(5'-Phosphoribosyl)-5-amino-4-imidazolecarboxamide <=> Tetrahydrofolate + 1-(5'-Phosphoribosyl)-5-formamido-4-imidazolecarboxamide (R04560, EC 2.1.2.3). Catalysed by phosphoribosylaminoimidazolecarboxamide formyltransferase / IMP cyclohydrolase: Smal_3662.
* Folate => Tetrahydrofolate. Tetrahydrofolate + 2 NAD+ <=> Folate + 2 NADH + 2 H+ (R00937, EC 1.5.1.3). Catalysed by dihydrofolate reductase: Smal_0664.
* Folate => Tetrahydrofolate. Tetrahydrofolate + 2 NADP+ <=> Folate + 2 NADPH + 2 H+ (R00940, EC 1.5.1.3). Catalysed by dihydrofolate reductase: Smal_0664.
* Folate <=> Dihydrofolate. Dihydrofolate + NAD+ <=> Folate + NADH + H+ (R02235, EC 1.5.1.3). Catalysed by dihydrofolate reductase: Smal_0664.
* Folate <=> Dihydrofolate. Dihydrofolate + NADP+ <=> Folate + NADPH + H+ (R02236, EC 1.5.1.3). Catalysed by dihydrofolate reductase: Smal_0664.

Other genes on the map:
* Smal_3000: glycine dehydrogenase [K00281; EC 1.4.4.2]
* Smal_2632: dihydrolipoamide dehydrogenase [K00382; EC 1.8.1.4]
* Smal_3520: dihydrolipoamide dehydrogenase [K00382; EC 1.8.1.4]
* Smal_3072: glycine cleavage system H protein [K02437]

Modules complete in this genome:
* Tetrahydrofolate biosynthesis, GTP => THF (M00126)
* Cysteine biosynthesis, homocysteine + serine => cysteine (M00338)
* Betaine biosynthesis, choline => betaine (M00555)
* Glycine cleavage system (M00621)
